Pathway: Peroxisome - Rhodococcus sp. M8-35
KEGG pathway rhmz04146
Organism: Rhodococcus sp. M8-35 (Prokaryotes > Bacteria > Actinomycetota > Rhodococcus)
Projected from a reference pathway through KEGG orthologs, so not all of it need apply to this organism.
Only part of this genome's gene assignments is listed here.
Class: Cellular Processes > Transport and catabolism

## Genes
  nudC (QWU03_07305): NAD+ diphosphatase [K03426; EC 3.6.1.22]
